"Glycine, serine and threonine metabolism" in an organism or community that the file does not name
Subsystem of iPfu, Genome-scale metabolic model of Pyrococcus furiosus Strain DSM 3638 (zhanglab/GEM-iPfu), a genome-scale metabolic model of an organism or community that the file does not name. It holds 4 reactions and 4 genes.

1. Aspartate kinase (AspK), EC 2.7.2.4
   ATP + L-Aspartic acid (Asp-L) -> ADP + 4-Phospho-L-aspartate  (cytosol)
   Genes: PF1052
   Evidence: PMID 17012784, 19946135

2. L-Homoserine dehydrogenase, NADP (HseDH), EC 1.1.1.3
   NAD + L-Homoserine <-> NADH + Proton (H+) + L-Aspartate 4-semialdehyde  (cytosol)
   Genes: PF1104
   Evidence: PMID 26154028
   Note: "this reaction also occurred in A501, but the psammotate has not annotated it. This enzyme, which was identified in Pyrococcus horikoshii, exhibits a very strong NADP binding that acts as an obstacle to NAD(P)-dependent dehydrogenase catalytic activity. NADP did not act as a cofactor with this enzyme in the reverse reaction, but as a strong inhibitor of NAD-dependent homoserine oxidation. They also performed kinetic analysis for the in vivo forward reaction of HseDH (Asa/NADH and Asa/NADPH). Interestingly, both NADH and NADPH were able to serve as the coenzyme for P. horikoshii HseDH, although

3. 3-Phosphoserine:2-oxoglutarate aminotransferase (SerC), EC 2.6.1.52
   2-Oxoglutarate (Akg) + O-Phospho-L-serine (Pser) <-> L-Glutamic acid (Glu-L) + 3-Phosphohydroxypyruvate (3PHP)  (cytosol)
   Genes: PF1472
   Evidence: PMID 17071763
   Note: "change gene association from PF0071 to PF1472 based on PMID 17071763"

4. S-adenosyl-L-methionine:sarcosine N-methyltransferase [betaine-forming], EC 2.1.1.157
   2 S-Adenosyl-L-methionine (SAM) + Sarcosine -> 2 S-Adenosyl-L-homocysteine + Glycine betaine  (cytosol)
   Genes: PF0137

Genes: PF1052, PF1104, PF1472, PF0137